Bacteroidota (hariszaf/metabolic_toy_model): Propanoate metabolism
Organism: an organism or community that the file does not name
5 reactions and 7 genes.
The model file names no subsystems; reactions are grouped by the subsystem or pathway that their identifiers have in BiGG, VMH, KEGG or MetaCyc, so a group may be only a fragment of its pathway.

1. glycerone-phosphate phosphate-lyase (methylglyoxal-forming), EC 4.2.3.3
   Glycerone-phosphate => Phosphate + 2-Oxopropanal  (cytosol)
   Genes: ENSB:ExDmyO-J8P9UDGb or ENSB:3f4ohT-uyRK9m74

2. aldose reductase (methylglyoxal), EC 1.1.1.-
   NADPH + H+ + 2-Oxopropanal <=> NADP + Acetol  (cytosol)
   Genes: ENSB:N9XS2bLwl7mUx2V

3. Propionyladenylate:CoA propionyltransferase, EC 6.2.1.1, 6.2.1.17
   CoA + Propionyladenylate => AMP + H+ + Propionyl-CoA  (cytosol)
   Genes: ENSB:TOK8r5SBF2qp8tm

4. propanoyl-CoA:phosphate propanoyltransferase, EC 2.3.1.-, 2.3.1.222, 2.3.1.8
   Phosphate + Propionyl-CoA <=> CoA + Propionyl phosphate  (cytosol)
   Genes: ENSB:Vrz0q3fsznxxNuC

5. Propane-1,3-diol:NAD+ 1-oxidoreductase, EC 1.1.1.1, 1.1.1.202
   NADH + H+ + Propanal <=> NAD + Optal  (cytosol)
   Genes: ENSB:QNb2bnthEMiirHi or ENSB:IyPtbRvYPsebvJ6

Genes: ENSB:ExDmyO-J8P9UDGb, ENSB:3f4ohT-uyRK9m74, ENSB:Vrz0q3fsznxxNuC, ENSB:TOK8r5SBF2qp8tm, ENSB:N9XS2bLwl7mUx2V, ENSB:QNb2bnthEMiirHi, ENSB:IyPtbRvYPsebvJ6